A KEGG organism pathway
Organism: Halomonas sp. BDJS001 (Prokaryotes > Bacteria > other Gammaproteobacteria > Halomonas)
The steps and any description are KEGG's general ones. This genome's genes are matched to them by orthology.

## Reaction sequence 1
(1) L-Aspartate => 4-Phospho-L-aspartate. ATP + L-Aspartate <=> ADP + 4-Phospho-L-aspartate (R00480, EC 2.7.2.4). Catalysed by aspartate kinase: OM794_03745.
(2) 4-Phospho-L-aspartate => L-Aspartate 4-semialdehyde. L-Aspartate 4-semialdehyde + Orthophosphate + NADP+ <=> 4-Phospho-L-aspartate + NADPH + H+ (R02291, EC 1.2.1.11). Catalysed by aspartate-semialdehyde dehydrogenase: asd (OM794_12225).
(3) L-Aspartate 4-semialdehyde <=> L-Homoserine. L-Homoserine + NAD+ <=> L-Aspartate 4-semialdehyde + NADH + H+ (R01773, EC 1.1.1.3). Catalysed by homoserine dehydrogenase: OM794_02455. Alternatively: L-Homoserine + NADP+ <=> L-Aspartate 4-semialdehyde + NADPH + H+ (R01775, EC 1.1.1.3). Catalysed by homoserine dehydrogenase: OM794_02455.
(4) L-Homoserine => O-Phospho-L-homoserine. ATP + L-Homoserine <=> ADP + O-Phospho-L-homoserine (R01771, EC 2.7.1.39). Catalysed by homoserine kinase type II: OM794_17685.
(5) O-Phospho-L-homoserine => L-Threonine. O-Phospho-L-homoserine + H2O <=> L-Threonine + Orthophosphate (R01466, EC 4.2.3.1). Catalysed by threonine synthase: thrC (OM794_02460).

## Reaction sequence 2
(1) L-Aspartate => 4-Phospho-L-aspartate. Reaction R00480 (OM794_03745), as in step 1 of reaction sequence 1.
(2) 4-Phospho-L-aspartate => L-Aspartate 4-semialdehyde. Reaction R02291 (asd), as in step 2 of reaction sequence 1.
(3) L-Aspartate 4-semialdehyde => L-2,4-Diaminobutanoate. L-Glutamate + L-Aspartate 4-semialdehyde <=> 2-Oxoglutarate + L-2,4-Diaminobutanoate (R06977, EC 2.6.1.76). Catalysed by diaminobutyrate-2-oxoglutarate transaminase: ectB (OM794_10935); L-2,4-diaminobutyrate transaminase: OM794_16400.
(4) L-2,4-Diaminobutanoate => N(gamma)-Acetyldiaminobutyrate. L-2,4-Diaminobutanoate + Acetyl-CoA <=> N(gamma)-Acetyldiaminobutyrate + CoA (R06978, EC 2.3.1.178). Catalysed by L-2,4-diaminobutyric acid acetyltransferase: ectA (OM794_10930).
(5) N(gamma)-Acetyldiaminobutyrate => Ectoine. N(gamma)-Acetyldiaminobutyrate <=> H2O + Ectoine (R06979, EC 4.2.1.108). Catalysed by L-ectoine synthase: OM794_10940.

## Reaction sequence 3
(1) Ectoine => N(alpha)-Acetyl-L-2,4-diaminobutyrate. Ectoine + H2O <=> N(alpha)-Acetyl-L-2,4-diaminobutyrate (R09800, EC 3.5.4.44). Catalysed by ectoine hydrolase: doeA (OM794_16450).
(2) N(alpha)-Acetyl-L-2,4-diaminobutyrate => L-2,4-Diaminobutanoate. N(alpha)-Acetyl-L-2,4-diaminobutyrate + H2O <=> L-2,4-Diaminobutanoate + Acetate (R09801, EC 3.5.1.125). Catalysed by N2-acetyl-L-2,4-diaminobutanoate deacetylase: doeB (OM794_16445).
(3) L-2,4-Diaminobutanoate => L-Aspartate 4-semialdehyde. Reaction R06977 (ectB, OM794_16400), as in step 3 of reaction sequence 2.
(4) L-Aspartate 4-semialdehyde => L-Aspartate. L-Aspartate 4-semialdehyde + NAD+ + H2O <=> L-Aspartate + NADH + H+ (R09805, EC 1.2.1.-). Catalysed by aspartate-semialdehyde dehydrogenase: OM794_16405.

## Reaction sequence 4
(1) 3-Phospho-D-glycerate <=> 3-Phosphonooxypyruvate. 3-Phospho-D-glycerate + NAD+ <=> 3-Phosphonooxypyruvate + NADH + H+ (R01513, EC 1.1.1.95). Catalysed by D-3-phosphoglycerate dehydrogenase / 2-oxoglutarate reductase: OM794_15245, serA (OM794_21430), OM794_22485.
(2) 3-Phosphonooxypyruvate <=> O-Phospho-L-serine. O-Phospho-L-serine + 2-Oxoglutarate <=> 3-Phosphonooxypyruvate + L-Glutamate (R04173, EC 2.6.1.52). Catalysed by phosphoserine aminotransferase: serC (OM794_09790).
(3) O-Phospho-L-serine => L-Serine. O-Phospho-L-serine + H2O <=> L-Serine + Orthophosphate (R00582, EC 3.1.3.3). Catalysed by phosphoserine phosphatase: serB (OM794_07880).

## Reaction sequence 5
(1) Choline => Betaine aldehyde. Choline + Acceptor <=> Betaine aldehyde + Reduced acceptor (R01025, EC 1.1.99.1). Catalysed by choline dehydrogenase: betA (OM794_09370).
(2) Betaine aldehyde => Betaine. Betaine aldehyde + NAD+ + H2O <=> Betaine + NADH + 2 H+ (R02565, EC 1.2.1.8). Catalysed by betaine-aldehyde dehydrogenase: betB (OM794_09375), OM794_18585. Alternatively: Betaine aldehyde + NADP+ + H2O <=> Betaine + NADPH + 2 H+ (R02566, EC 1.2.1.8). Catalysed by betaine-aldehyde dehydrogenase: betB, OM794_18585.

## Reaction sequence 6
(1) Betaine => N,N-Dimethylglycine. Betaine + NADH + H+ + Oxygen <=> N,N-Dimethylglycine + NAD+ + Formaldehyde + H2O (R13016, EC 1.14.13.251). Catalysed by glycine betaine monooxygenase B: OM794_20510.
(2) N,N-Dimethylglycine => Sarcosine. N,N-Dimethylglycine + 2 Oxidized ferredoxin + H2O <=> Sarcosine + Formaldehyde + 2 Reduced ferredoxin + 2 H+ (R13028, EC 1.5.7.3). Catalysed by N,N-dimethylglycine/sarcosine dehydrogenase: dgcA (OM794_20570); N,N-dimethylglycine/sarcosine catabolism electron transfer flavoprotein subunit alpha: OM794_20560; N,N-dimethylglycine/sarcosine catabolism electron transfer flavoprotein subunit beta: OM794_20555.
(3) Sarcosine => Glycine. Sarcosine + H2O + Oxygen <=> Glycine + Formaldehyde + Hydrogen peroxide (R00610, EC 1.5.3.1). Catalysed by sarcosine oxidase, subunit alpha: OM794_20490; sarcosine oxidase, subunit beta: OM794_20500; sarcosine oxidase, subunit delta: OM794_20495; sarcosine oxidase, subunit gamma: OM794_20485. Alternatively: Sarcosine + Tetrahydrofolate + Oxygen <=> Glycine + 5,10-Methylenetetrahydrofolate + Hydrogen peroxide (R12967, EC 1.5.3.24). Catalysed by sarcosine oxidase, subunit alpha: OM794_20490; sarcosine oxidase, subunit beta: OM794_20500; sarcosine oxidase, subunit delta: OM794_20495; sarcosine oxidase, subunit gamma: OM794_20485. Alternatively: Sarcosine + 2 Oxidized ferredoxin + H2O <=> Glycine + Formaldehyde + 2 Reduced ferredoxin + 2 H+ (R13029, EC 1.5.7.3). Catalysed by N,N-dimethylglycine/sarcosine dehydrogenase: dgcA; N,N-dimethylglycine/sarcosine catabolism electron transfer flavoprotein subunit alpha: OM794_20560; N,N-dimethylglycine/sarcosine catabolism electron transfer flavoprotein subunit beta: OM794_20555.
(4) Glycine <=> L-Serine. 5,10-Methylenetetrahydrofolate + Glycine + H2O <=> Tetrahydrofolate + L-Serine (R00945, EC 2.1.2.1). Catalysed by glycine hydroxymethyltransferase: OM794_06560, OM794_20505.
(5) L-Serine => Pyruvate. L-Serine <=> Pyruvate + Ammonia (R00220, EC 4.3.1.17, 4.3.1.19). Catalysed by L-serine dehydratase: OM794_16075, OM794_20475; threonine dehydratase: ilvA (OM794_00110).

## Reaction sequence 7 (genes listed for only part of it)
(1) Glycine + Lipoylprotein <=> [Protein]-S8-aminomethyldihydrolipoyllysine + CO2 (R03425, EC 1.4.4.2). Catalysed by glycine cleavage system P protein (glycine dehydrogenase): gcvP (OM794_10605).
(2) [Protein]-S8-aminomethyldihydrolipoyllysine + Tetrahydrofolate => Dihydrolipoylprotein + 5,10-Methylenetetrahydrofolate + Ammonia. Reaction R04125. No gene is listed for this step.
(3) Dihydrolipoylprotein => Lipoylprotein. Dihydrolipoylprotein + NAD+ <=> Lipoylprotein + NADH + H+ (R03815, EC 1.8.1.4). Catalysed by dihydrolipoyl dehydrogenase: lpdA (OM794_06060).
(4) From the substrate of step 2: Glycine + Tetrahydrofolate => Ammonia + 5,10-Methylenetetrahydrofolate. Glycine + Tetrahydrofolate + NAD+ <=> 5,10-Methylenetetrahydrofolate + Ammonia + CO2 + NADH + H+ (R01221, EC 1.4.1.27). Catalysed by glycine cleavage system P protein (glycine dehydrogenase): gcvP; dihydrolipoyl dehydrogenase: lpdA; glycine cleavage system H protein: gcvH (OM794_10610).

## Further reactions
Ectoine => 5-Hydroxyectoine. Ectoine + 2-Oxoglutarate + Oxygen <=> 5-Hydroxyectoine + Succinate + CO2 (R08050, EC 1.14.11.55). Catalysed by ectoine hydroxylase: thpD (OM794_17700), thpD (OM794_21775).
5-Hydroxyectoine <=> (2S,3S)-2-Acetamido-3-hydroxy-4-aminobutyrate. 5-Hydroxyectoine + H2O <=> (2S,3S)-2-Acetamido-3-hydroxy-4-aminobutyrate (R13638, EC 3.5.4.44). Catalysed by ectoine hydrolase: doeA.
(2S,3S)-2-Acetamido-3-hydroxy-4-aminobutyrate => 4-Amino-L-allothreonine. (2S,3S)-2-Acetamido-3-hydroxy-4-aminobutyrate + H2O <=> 4-Amino-L-allothreonine + Acetate (R13639, EC 3.5.1.125). Catalysed by N2-acetyl-L-2,4-diaminobutanoate deacetylase: doeB.
L-Threonine <=> Glycine. L-Threonine <=> Glycine + Acetaldehyde (R00751, EC 4.1.2.48). Catalysed by threonine aldolase: ltaE (OM794_04745), OM794_14510.
Aminoacetone => Methylglyoxal. Aminoacetone + H2O + Oxygen <=> Methylglyoxal + Ammonia + Hydrogen peroxide (R02529, EC 1.4.3.4). Catalysed by monoamine oxidase: OM794_04450.
Glycine <=> Glyoxylate. Glycine + 2-Oxoglutarate <=> Glyoxylate + L-Glutamate (R00372, EC 2.6.1.44). Catalysed by alanine-glyoxylate transaminase / serine-glyoxylate transaminase / serine-pyruvate transaminase: OM794_17010.
Glycine <=> L-Allothreonine. L-Allothreonine <=> Glycine + Acetaldehyde (R06171, EC 4.1.2.48). Catalysed by threonine aldolase: ltaE, OM794_14510.
L-Threonine => 2-Oxobutanoate. L-Threonine <=> 2-Oxobutanoate + Ammonia (R00996, EC 4.3.1.19). Catalysed by threonine dehydratase: ilvA.
L-Serine <=> Hydroxypyruvate. L-Serine + Pyruvate <=> Hydroxypyruvate + L-Alanine (R00585, EC 2.6.1.51). Catalysed by alanine-glyoxylate transaminase / serine-glyoxylate transaminase / serine-pyruvate transaminase: OM794_17010.
L-Serine <=> Glycine. L-Serine + Glyoxylate <=> Hydroxypyruvate + Glycine (R00588, EC 2.6.1.45). Catalysed by alanine-glyoxylate transaminase / serine-glyoxylate transaminase / serine-pyruvate transaminase: OM794_17010.
L-Serine <=> D-Serine (R00589, EC 5.1.1.10). Catalysed by amino-acid racemase: OM794_05790.
L-Serine => Phosphatidylserine. CDP-diacylglycerol + L-Serine <=> CMP + Phosphatidylserine (R01800, EC 2.7.8.8). Catalysed by CDP-diacylglycerol---serine O-phosphatidyltransferase: pssA (OM794_17820).
L-Serine => L-Tryptophan. L-Serine + Indoleglycerol phosphate <=> L-Tryptophan + D-Glyceraldehyde 3-phosphate + H2O (R02722, EC 4.2.1.20). Catalysed by tryptophan synthase alpha chain: trpA (OM794_12195), trpA (OM794_14935); tryptophan synthase beta chain: trpB (OM794_12200), trpB (OM794_14940).
D-Glycerate <=> Hydroxypyruvate. D-Glycerate + NAD+ <=> Hydroxypyruvate + NADH + H+ (R01388, EC 1.1.1.29). Catalysed by glycerate dehydrogenase: OM794_10805.
D-Glycerate => 2-Phospho-D-glycerate. D-Glycerate + ATP <=> 2-Phospho-D-glycerate + ADP (R08572, EC 2.7.1.165). Catalysed by glycerate 2-kinase: OM794_17630.
2-Phospho-D-glycerate <=> 3-Phospho-D-glycerate (R01518, EC 5.4.2.11, 5.4.2.12). Catalysed by 2,3-bisphosphoglycerate-dependent phosphoglycerate mutase: OM794_07475; 2,3-bisphosphoglycerate-independent phosphoglycerate mutase: gpmI (OM794_00160).

## Other genes on the map
OM794_16455: glyoxylate/hydroxypyruvate reductase
OM794_19805: glyoxylate/hydroxypyruvate reductase
OM794_20260: glyoxylate/hydroxypyruvate reductase

This pathway is Glycine, serine and threonine metabolism - Halomonas sp. BDJS001.
KEGG pathway habd00260
Class: Metabolism > Amino acid metabolism

Serine is derived from 3-phospho-D-glycerate, an intermediate of glycolysis, and glycine is derived from serine. Threonine is an essential amino acid, which animals cannot synthesize. In bacteria and plants, threonine is derived from aspartate.

## Modules complete in this genome
Serine biosynthesis, glycerate-3P => serine (M00020)
Ectoine biosynthesis, aspartate => ectoine (M00033)
Threonine biosynthesis, aspartate => homoserine => threonine (M00018)
Betaine biosynthesis, choline => betaine (M00555)
Ectoine degradation, ectoine => aspartate (M00919)
